One subsystem of NP_bin_42_pep (JianfengLiu1/Biohydrogen_GEMs_iMeta), a genome-scale metabolic model of an organism or community that the file does not name: 5 reactions and 4 genes.
The model file names no subsystems; reactions are grouped by the subsystem or pathway that their identifiers have in BiGG, VMH, KEGG or MetaCyc, so a group may be only a fragment of its pathway.

reaction | equation | compartment | EC | gene rule | PMID
N-acetyl-D-mannosamine kinase | N-Acetyl-D-mannosamine + ATP -> N-Acetyl-D-mannosamine 6-phosphate + ADP + H+ | cytosol | - | NP_bin_42_GM002551 | -
Aldose 1-epimerase | Alpha D-glucose <-> D-Glucose | cytosol | 5.1.3.3 | NP_bin_42_GM002017 | -
Tagatose-6-phosphate kinase | ATP + D-Tagatose 6-phosphate -> ADP + D-Tagatose 1,6-biphosphate + H+ | cytosol | - | NP_bin_42_GM001262 | -
D-Ribitol-5-phosphate NAD 2-oxidoreductase | D-ribitol 5-phosphate + NAD+ <-> H+ + NADH + D-Ribulose 5-phosphate | cytosol | - | NP_bin_42_GM001511 | -
D-Ribitol-5-phosphate NADP 2-oxidoreductase | H+ + NADPH + D-Ribulose 5-phosphate -> D-ribitol 5-phosphate + NADP+ | cytosol | - | NP_bin_42_GM001511 | -

Genes: NP_bin_42_GM002551, NP_bin_42_GM001511, NP_bin_42_GM002017, NP_bin_42_GM001262

Subsystem: Carbohydrate Metabolism